Microbial metabolism in diverse environments - Candidatus Nitrospira neomarina (part 1 of 2)
KEGG pathway nneo01120
Organism: Candidatus Nitrospira neomarina (Prokaryotes > Bacteria > Nitrospirota > Nitrospira)
Genes are placed on KEGG's reference pathway by orthology. The organism may not use every step.
Only part of this genome's gene assignments is listed here.
Class: Pathway map

[Pentose phosphate pathway (Pentose phosphate cycle) (module M00004, complete in this genome)]
1. beta-D-Glucose 6-phosphate <=> D-Glucono-1,5-lactone 6-phosphate. beta-D-Glucose 6-phosphate + NADP+ <=> D-Glucono-1,5-lactone 6-phosphate + NADPH + H+ (R02736, EC 1.1.1.363, 1.1.1.49). Catalysed by glucose-6-phosphate 1-dehydrogenase: PQG83_02585, zwf (PQG83_05335), zwf (PQG83_07695), zwf (PQG83_19630). Alternatively: beta-D-Glucose 6-phosphate + NAD+ <=> D-Glucono-1,5-lactone 6-phosphate + NADH + H+ (R10907, EC 1.1.1.363). Catalysed by glucose-6-phosphate 1-dehydrogenase: PQG83_02585, zwf.
2. D-Glucono-1,5-lactone 6-phosphate <=> 6-Phospho-D-gluconate. D-Glucono-1,5-lactone 6-phosphate + H2O <=> 6-Phospho-D-gluconate (R02035, EC 3.1.1.31). Catalysed by 6-phosphogluconolactonase: pgl (PQG83_12855).
3. 6-Phospho-D-gluconate <=> D-Ribulose 5-phosphate. 6-Phospho-D-gluconate + NADP+ <=> D-Ribulose 5-phosphate + CO2 + NADPH + H+ (R01528, EC 1.1.1.44). Catalysed by 6-phosphogluconate dehydrogenase: gnd (PQG83_04080), gnd (PQG83_19635). Alternatively: 6-Phospho-D-gluconate + NAD+ <=> D-Ribulose 5-phosphate + CO2 + NADH + H+ (R10221, EC 1.1.1.343). Catalysed by 6-phosphogluconate dehydrogenase: gnd.
4. D-Ribulose 5-phosphate <=> D-Xylulose 5-phosphate (R01529, EC 5.1.3.1). Catalysed by ribulose-phosphate 3-epimerase: rpe (PQG83_15725).
5. From the product of step 3: D-Ribulose 5-phosphate <=> D-Ribose 5-phosphate. D-Ribose 5-phosphate <=> D-Ribulose 5-phosphate (R01056, EC 5.3.1.6). Catalysed by ribose 5-phosphate isomerase A: rpiA (PQG83_17185); ribose 5-phosphate isomerase B: PQG83_01885.
6. D-Ribose 5-phosphate + D-Xylulose 5-phosphate <=> Sedoheptulose 7-phosphate + D-Glyceraldehyde 3-phosphate. Sedoheptulose 7-phosphate + D-Glyceraldehyde 3-phosphate <=> D-Ribose 5-phosphate + D-Xylulose 5-phosphate (R01641, EC 2.2.1.1). Catalysed by transketolase: PQG83_03495, PQG83_03500, PQG83_03780, tkt (PQG83_04085), tkt (PQG83_19620).
7. Sedoheptulose 7-phosphate + D-Glyceraldehyde 3-phosphate <=> D-Erythrose 4-phosphate + D-Fructose 6-phosphate (R08575, EC 2.2.1.2). Catalysed by transaldolase: PQG83_05895, PQG83_12670, fsa (PQG83_12865); transaldolase / glucose-6-phosphate isomerase: PQG83_19625.
8. D-Erythrose 4-phosphate + D-Xylulose 5-phosphate <=> D-Fructose 6-phosphate + D-Glyceraldehyde 3-phosphate. D-Fructose 6-phosphate + D-Glyceraldehyde 3-phosphate <=> D-Erythrose 4-phosphate + D-Xylulose 5-phosphate (R01067, EC 2.2.1.1). Catalysed by transketolase: PQG83_03495, PQG83_03500, PQG83_03780, tkt.
9. D-Fructose 6-phosphate <=> alpha-D-Glucose 6-phosphate. alpha-D-Glucose 6-phosphate <=> D-Fructose 6-phosphate (R13199, EC 5.3.1.9). Catalysed by glucose-6-phosphate isomerase: pgi (PQG83_04005); transaldolase / glucose-6-phosphate isomerase: PQG83_19625.
10. alpha-D-Glucose 6-phosphate <=> beta-D-Glucose 6-phosphate (R02739, EC 5.3.1.9). Catalysed by glucose-6-phosphate isomerase: pgi; transaldolase / glucose-6-phosphate isomerase: PQG83_19625.

[Methylcitrate cycle (module M00982, complete in this genome)]
1. Oxaloacetate + Propanoyl-CoA <=> 2-Methylcitrate. 2-Methylcitrate + CoA <=> Propanoyl-CoA + Oxaloacetate + H2O (R00931, EC 2.3.3.5). Catalysed by 2-methylcitrate synthase: PQG83_04740, PQG83_08970.
2. 2-Methylcitrate <=> 2-Methyl-trans-aconitate. Reaction R11263.
3. 2-Methyl-trans-aconitate <=> (Z)-But-2-ene-1,2,3-tricarboxylate. Reaction R11264.
* Alternative to steps 2-3: 2-Methylcitrate <=> (Z)-But-2-ene-1,2,3-tricarboxylate. 2-Methylcitrate <=> (Z)-But-2-ene-1,2,3-tricarboxylate + H2O (R04424, EC 4.2.1.79). Catalysed by 2-methylcitrate dehydratase: PQG83_04730.
4. (Z)-But-2-ene-1,2,3-tricarboxylate <=> (2S,3R)-3-Hydroxybutane-1,2,3-tricarboxylate. (2S,3R)-3-Hydroxybutane-1,2,3-tricarboxylate <=> (Z)-But-2-ene-1,2,3-tricarboxylate + H2O (R04425, EC 4.2.1.99). Catalysed by aconitate hydratase A / 2-methylisocitrate dehydratase: PQG83_13710.
5. (2S,3R)-3-Hydroxybutane-1,2,3-tricarboxylate <=> Succinate. (2S,3R)-3-Hydroxybutane-1,2,3-tricarboxylate <=> Pyruvate + Succinate (R00409, EC 4.1.3.30). Catalysed by methylisocitrate lyase: prpB (PQG83_04735), PQG83_05145.
6. Succinate <=> Fumarate. Quinone + Succinate <=> Hydroquinone + Fumarate (R02164, EC 1.3.5.1). Catalysed by succinate dehydrogenase flavoprotein subunit: PQG83_08975; succinate dehydrogenase iron-sulfur subunit: sdhB (PQG83_08980); succinate dehydrogenase cytochrome b subunit: PQG83_08985.
7. Fumarate <=> (S)-Malate. (S)-Malate <=> Fumarate + H2O (R01082, EC 4.2.1.2). Catalysed by fumarate hydratase, class I: PQG83_08415; fumarate hydratase, class II: fumC (PQG83_12810).
8. (S)-Malate <=> Oxaloacetate. (S)-Malate + NAD+ <=> Oxaloacetate + NADH + H+ (R00342, EC 1.1.1.37). Catalysed by malate dehydrogenase: mdh (PQG83_12575).

[Assimilatory sulfate reduction, sulfate => H2S (module M00176, complete in this genome)]
1. Sulfate <=> Adenylyl sulfate. ATP + Sulfate <=> Diphosphate + Adenylyl sulfate (R00529, EC 2.7.7.4). Catalysed by bifunctional enzyme CysN/CysC: PQG83_13970; sulfate adenylyltransferase subunit 2: PQG83_13965.
2. Adenylyl sulfate <=> 3'-Phosphoadenylyl sulfate. ATP + Adenylyl sulfate <=> ADP + 3'-Phosphoadenylyl sulfate (R00509, EC 2.7.1.25). Catalysed by bifunctional enzyme CysN/CysC: PQG83_13970.
3. 3'-Phosphoadenylyl sulfate <=> Sulfite. Thioredoxin + 3'-Phosphoadenylyl sulfate <=> Thioredoxin disulfide + Sulfite + Adenosine 3',5'-bisphosphate (R02021, EC 1.8.4.8). Catalysed by phosphoadenosine phosphosulfate reductase: PQG83_13950.
4. Sulfite <=> Hydrogen sulfide. Hydrogen sulfide + 6 Oxidized ferredoxin + 3 H2O <=> Sulfite + 6 Reduced ferredoxin + 6 H+ (R00859, EC 1.8.7.1). Catalysed by sulfite reductase (ferredoxin): PQG83_13945.

[Reductive citrate cycle (Arnon-Buchanan cycle) (module M00173, partly present)]
1. Acetyl-CoA <=> Pyruvate. 2 Reduced ferredoxin + Acetyl-CoA + CO2 + 2 H+ <=> 2 Oxidized ferredoxin + Pyruvate + CoA (R01196, EC 1.2.7.1). Catalysed by pyruvate ferredoxin oxidoreductase alpha subunit: PQG83_13515, PQG83_13785, porA (PQG83_20720); pyruvate ferredoxin oxidoreductase beta subunit: PQG83_13510, PQG83_13805, PQG83_20725; pyruvate ferredoxin oxidoreductase delta subunit: PQG83_13500; pyruvate ferredoxin oxidoreductase gamma subunit: PQG83_13505, PQG83_13800, PQG83_20715.
2. Pyruvate <=> Phosphoenolpyruvate. ATP + Pyruvate + H2O <=> AMP + Phosphoenolpyruvate + Orthophosphate (R00199, EC 2.7.9.2). Catalysed by pyruvate, water dikinase: ppsA (PQG83_00230). Alternatively: ATP + Pyruvate + Orthophosphate <=> AMP + Phosphoenolpyruvate + Diphosphate (R00206, EC 2.7.9.1). Catalysed by pyruvate, orthophosphate dikinase: ppdK (PQG83_09280).
3. Phosphoenolpyruvate <=> Oxaloacetate. Reaction R00345.
* Alternative to steps 2-3: Pyruvate <=> Oxaloacetate. ATP + Pyruvate + HCO3- <=> ADP + Orthophosphate + Oxaloacetate (R00344, EC 6.4.1.1). Catalysed by pyruvate carboxylase subunit A: PQG83_04980; pyruvate carboxylase subunit B: oadA (PQG83_04975).
4. Oxaloacetate <=> (S)-Malate. Reaction R00342 (mdh), as in step 8 of module M00982.
5. (S)-Malate <=> Fumarate. Reaction R01082 (PQG83_08415, fumC), as in step 7 of module M00982.
6. Fumarate <=> Succinate. Reaction R02164 (PQG83_08975, sdhB, PQG83_08985), as in step 6 of module M00982.
7. Succinate <=> Succinyl-CoA. ATP + Succinate + CoA <=> ADP + Orthophosphate + Succinyl-CoA (R00405, EC 6.2.1.5). Catalysed by succinyl-CoA synthetase alpha subunit: sucD (PQG83_13690); succinyl-CoA synthetase beta subunit: sucC (PQG83_13695).
8. Succinyl-CoA <=> 2-Oxoglutarate. Reaction R01197.
9. 2-Oxoglutarate <=> Isocitrate. Isocitrate + NADP+ <=> 2-Oxoglutarate + CO2 + NADPH + H+ (R00267, EC 1.1.1.42). Catalysed by isocitrate dehydrogenase: PQG83_13730.
10. Isocitrate <=> cis-Aconitate. Isocitrate <=> cis-Aconitate + H2O (R01900, EC 4.2.1.3). Catalysed by aconitate hydratase A / 2-methylisocitrate dehydratase: PQG83_13710.
11. cis-Aconitate <=> Citrate. Citrate <=> cis-Aconitate + H2O (R01325, EC 4.2.1.3). Catalysed by aconitate hydratase A / 2-methylisocitrate dehydratase: PQG83_13710.
12. Citrate <=> (3S)-Citryl-CoA. Reaction R01322.
13. (3S)-Citryl-CoA <=> Oxaloacetate + Acetyl-CoA. Reaction R00354.
* Alternative to steps 12-13: Citrate <=> Acetyl-CoA. ATP + Citrate + CoA <=> ADP + Orthophosphate + Acetyl-CoA + Oxaloacetate (R00352, EC 2.3.3.8). Catalysed by ATP-citrate lyase alpha-subunit: PQG83_13715; ATP-citrate lyase beta-subunit: PQG83_13720.

[Reductive pentose phosphate cycle (Calvin cycle) (module M00165, partly present)]
1. CO2 + D-Ribulose 1,5-bisphosphate <=> 3-Phospho-D-glycerate. Reaction R00024.
2. 3-Phospho-D-glycerate <=> 3-Phospho-D-glyceroyl phosphate. ATP + 3-Phospho-D-glycerate <=> ADP + 3-Phospho-D-glyceroyl phosphate (R01512, EC 2.7.2.3). Catalysed by phosphoglycerate kinase: PQG83_18930.
3. 3-Phospho-D-glyceroyl phosphate <=> D-Glyceraldehyde 3-phosphate. D-Glyceraldehyde 3-phosphate + Orthophosphate + NAD+ <=> 3-Phospho-D-glyceroyl phosphate + NADH + H+ (R01061, EC 1.2.1.12). Catalysed by glyceraldehyde 3-phosphate dehydrogenase (phosphorylating): gap (PQG83_18935).
4. D-Glyceraldehyde 3-phosphate <=> Glycerone phosphate (R01015, EC 5.3.1.1). Catalysed by triosephosphate isomerase (TIM): tpiA (PQG83_18925).
5. D-Glyceraldehyde 3-phosphate + Glycerone phosphate <=> D-Fructose 1,6-bisphosphate. D-Fructose 1,6-bisphosphate <=> Glycerone phosphate + D-Glyceraldehyde 3-phosphate (R01068, EC 4.1.2.13). Catalysed by fructose 1,6-bisphosphate aldolase/phosphatase: fbp (PQG83_00615); fructose-bisphosphate aldolase, class I: PQG83_03865.
6. D-Fructose 1,6-bisphosphate <=> D-Fructose 6-phosphate. D-Fructose 1,6-bisphosphate + H2O <=> D-Fructose 6-phosphate + Orthophosphate (R00762, EC 3.1.3.11). Catalysed by fructose 1,6-bisphosphate aldolase/phosphatase: fbp; fructose-1,6-bisphosphatase I: fbp (PQG83_03840).
7. D-Fructose 6-phosphate + D-Glyceraldehyde 3-phosphate <=> D-Erythrose 4-phosphate + D-Xylulose 5-phosphate. Reaction R01067 (PQG83_03495, PQG83_03500, PQG83_03780, tkt), as in step 8 of module M00004.
8. D-Erythrose 4-phosphate + Glycerone phosphate <=> Sedoheptulose 1,7-bisphosphate. Sedoheptulose 1,7-bisphosphate <=> Glycerone phosphate + D-Erythrose 4-phosphate (R01829, EC 4.1.2.13). Catalysed by fructose-bisphosphate aldolase, class I: PQG83_03865.
9. From the product of step 7: D-Erythrose 4-phosphate + D-Fructose 6-phosphate <=> Sedoheptulose 7-phosphate + D-Glyceraldehyde 3-phosphate. Reaction R08575 (PQG83_05895, PQG83_12670, fsa, PQG83_19625), as in step 7 of module M00004.
10. From the product of step 8: Sedoheptulose 1,7-bisphosphate <=> Sedoheptulose 7-phosphate. Reaction R01845.
11. Sedoheptulose 7-phosphate + D-Glyceraldehyde 3-phosphate <=> D-Ribose 5-phosphate + D-Xylulose 5-phosphate. Reaction R01641 (PQG83_03495, PQG83_03500, PQG83_03780, tkt), as in step 6 of module M00004.
12. D-Ribose 5-phosphate <=> D-Ribulose 5-phosphate. Reaction R01056 (rpiA, PQG83_01885), as in step 5 of module M00004.
13. From the product of step 11: D-Xylulose 5-phosphate <=> D-Ribulose 5-phosphate. Reaction R01529 (rpe), as in step 4 of module M00004.
14. D-Ribulose 5-phosphate <=> D-Ribulose 1,5-bisphosphate. Reaction R01523.

[Reductive acetyl-CoA pathway (Wood-Ljungdahl pathway) (module M00377, partly present)]
1. CO2 <=> CO. Reaction R07157.
2. From the substrate of step 1: CO2 <=> Formate. Formate + NADP+ <=> CO2 + NADPH + H+ (R00134, EC 1.17.1.10). Catalysed by formate dehydrogenase (NADP+) alpha subunit: PQG83_16650, nuoG (PQG83_19995).
3. Formate + Tetrahydrofolate <=> 10-Formyltetrahydrofolate. Tetrahydrofolate + Formate + ATP <=> ADP + Orthophosphate + 10-Formyltetrahydrofolate (R00943, EC 6.3.4.3). Catalysed by formate--tetrahydrofolate ligase: PQG83_18530.
4. 10-Formyltetrahydrofolate <=> 5,10-Methenyltetrahydrofolate. 5,10-Methenyltetrahydrofolate + H2O <=> 10-Formyltetrahydrofolate + H+ (R01655, EC 3.5.4.9). Catalysed by methylenetetrahydrofolate dehydrogenase (NADP+) / methenyltetrahydrofolate cyclohydrolase: folD (PQG83_17965).
5. 5,10-Methenyltetrahydrofolate <=> 5,10-Methylenetetrahydrofolate. 5,10-Methylenetetrahydrofolate + NADP+ <=> 5,10-Methenyltetrahydrofolate + NADPH (R01220, EC 1.5.1.5). Catalysed by methylenetetrahydrofolate dehydrogenase (NADP+) / methenyltetrahydrofolate cyclohydrolase: folD.
6. 5,10-Methylenetetrahydrofolate <=> 5-Methyltetrahydrofolate. 5-Methyltetrahydrofolate + NAD+ <=> 5,10-Methylenetetrahydrofolate + NADH + H+ (R07168, EC 1.5.1.54). Catalysed by methylenetetrahydrofolate reductase (NADH): metF (PQG83_04225).
7. CO + 5-Methyltetrahydrofolate <=> Tetrahydrofolate + Acetyl-CoA. Reaction R02289 then R08433 or R10243.

[Assimilatory nitrate reduction, nitrate => ammonia (module M00531, partly present)]
1. Nitrate <=> Nitrite. Nitrite + Acceptor + H2O <=> Nitrate + Reduced acceptor (R00798, EC 1.7.99.-). Catalysed by nitrate reductase / nitrite oxidoreductase, alpha subunit: PQG83_12625, PQG83_12655, PQG83_14460; nitrate reductase / nitrite oxidoreductase, beta subunit: PQG83_12615, PQG83_12645, PQG83_14455.
2. Nitrite <=> Ammonia. Ammonia + 2 H2O + 6 Oxidized ferredoxin <=> Nitrite + 6 Reduced ferredoxin + 6 H+ (R00790, EC 1.7.7.1). Catalysed by ferredoxin-nitrite reductase: PQG83_10590, PQG83_13945. Alternatively: Ammonia + 3 NAD+ + 2 H2O <=> Nitrite + 3 NADH + 3 H+ (R00787, EC 1.7.1.4). Catalysed by nitrite reductase [NAD(P)H] small subunit: PQG83_11375. Alternatively: Ammonia + 3 NADP+ + 2 H2O <=> Nitrite + 3 NADPH + 3 H+ (R00789, EC 1.7.1.4). Catalysed by nitrite reductase [NAD(P)H] small subunit: PQG83_11375.

[Further reactions]
* Acetyl-CoA <=> Malonyl-CoA. ATP + Acetyl-CoA + HCO3- <=> ADP + Orthophosphate + Malonyl-CoA (R00742, EC 6.4.1.2). Catalysed by acetyl-CoA carboxylase, biotin carboxylase subunit: accC (PQG83_08240); acetyl-CoA carboxylase carboxyl transferase subunit alpha: PQG83_10560; acetyl-CoA carboxylase carboxyl transferase subunit beta: accD (PQG83_03085); acetyl-CoA carboxylase biotin carboxyl carrier protein: accB (PQG83_08245).
* (S)-Methylmalonyl-CoA <=> (R)-Methylmalonyl-CoA. (R)-Methylmalonyl-CoA <=> (S)-Methylmalonyl-CoA (R02765, EC 5.1.99.1). Catalysed by methylmalonyl-CoA/ethylmalonyl-CoA epimerase: PQG83_09910.
* (R)-Methylmalonyl-CoA <=> Succinyl-CoA (R00833, EC 5.4.99.2). Catalysed by methylmalonyl-CoA mutase, N-terminal domain: PQG83_04670.
* Crotonoyl-CoA <=> (S)-3-Hydroxybutanoyl-CoA. (S)-3-Hydroxybutanoyl-CoA <=> Crotonoyl-CoA + H2O (R03026, EC 4.2.1.17). Catalysed by enoyl-CoA hydratase: PQG83_04605.
* Acetoacetyl-CoA <=> Acetyl-CoA. 2 Acetyl-CoA <=> CoA + Acetoacetyl-CoA (R00238, EC 2.3.1.9). Catalysed by acetyl-CoA C-acetyltransferase: PQG83_04655, PQG83_04680.
* Catechol <=> 2-Hydroxymuconate semialdehyde. Catechol + Oxygen <=> 2-Hydroxymuconate semialdehyde (R00816, EC 1.13.11.2). Catalysed by catechol 2,3-dioxygenase: PQG83_10230.
* 2-Hydroxymuconate <=> gamma-Oxalocrotonate (R03966, EC 5.3.2.6). Catalysed by 4-oxalocrotonate tautomerase: PQG83_08455.
* 4-Methylcatechol <=> 2-Hydroxy-5-methyl-cis,cis-muconic semialdehyde. 4-Methylcatechol + Oxygen <=> 2-Hydroxy-5-methyl-cis,cis-muconic semialdehyde (R05295, EC 1.13.11.2). Catalysed by catechol 2,3-dioxygenase: PQG83_10230.
* 2-Hydroxy-5-methyl-cis,cis-muconate <=> 2-Oxo-5-methyl-cis-muconate (R05389, EC 5.3.2.6). Catalysed by 4-oxalocrotonate tautomerase: PQG83_08455.
* (2S)-Ethylmalonyl-CoA <=> (2R)-Ethylmalonyl-CoA (R09979, EC 5.1.99.1). Catalysed by methylmalonyl-CoA/ethylmalonyl-CoA epimerase: PQG83_09910.
* Oxaloacetate + Acetyl-CoA <=> Citrate. Citrate + CoA <=> Acetyl-CoA + H2O + Oxaloacetate (R00351, EC 2.3.3.3, 2.3.3.5). Catalysed by 2-methylcitrate synthase: PQG83_04740, PQG83_08970; citrate (Re)-synthase: PQG83_05115.
* Isocitrate <=> Oxalosuccinate. Isocitrate + NADP+ <=> Oxalosuccinate + NADPH + H+ (R01899, EC 1.1.1.42). Catalysed by isocitrate dehydrogenase: PQG83_13730.
* Oxalosuccinate <=> 2-Oxoglutarate. Oxalosuccinate <=> 2-Oxoglutarate + CO2 (R00268, EC 1.1.1.42). Catalysed by isocitrate dehydrogenase: PQG83_13730.
* 2-Oxoglutarate <=> L-Glutamate. L-Glutamate + NADP+ + H2O <=> 2-Oxoglutarate + Ammonia + NADPH + H+ (R00248, EC 1.4.1.13, 1.4.1.3). Catalysed by glutamate dehydrogenase (NAD(P)+): PQG83_03870, PQG83_07870, PQG83_15295; glutamate synthase (NADPH) large chain: gltB (PQG83_11415); glutamate synthase (NADPH) small chain: PQG83_11410.
* L-2-Aminoadipate 6-semialdehyde <=> L-2-Aminoadipate (R13037). Catalysed by L-aminoadipate-semialdehyde dehydrogenase: PQG83_09915.
* Glycine <=> L-Serine. 5,10-Methylenetetrahydrofolate + Glycine + H2O <=> Tetrahydrofolate + L-Serine (R00945, EC 2.1.2.1). Catalysed by glycine hydroxymethyltransferase: PQG83_01320.
* Hydroxypyruvate <=> D-Glycerate. D-Glycerate + NAD+ <=> Hydroxypyruvate + NADH + H+ (R01388, EC 1.1.1.26). Catalysed by glyoxylate reductase: PQG83_19515.
* D-Glycerate <=> 2-Phospho-D-glycerate. D-Glycerate + ATP <=> 2-Phospho-D-glycerate + ADP (R08572, EC 2.7.1.165). Catalysed by glycerate 2-kinase: PQG83_12880.
* 2-Phospho-D-glycerate <=> Phosphoenolpyruvate. 2-Phospho-D-glycerate <=> Phosphoenolpyruvate + H2O (R00658, EC 4.2.1.11). Catalysed by enolase 1/2/3: PQG83_05140, eno (PQG83_05970).
* (3S)-3-Hydroxyadipyl-CoA <=> 3-Oxoadipyl-CoA. (3S)-3-Hydroxyadipyl-CoA + NAD+ <=> 3-Oxoadipyl-CoA + NADH + H+ (R06941, EC 1.1.1.157). Catalysed by 3-hydroxybutyryl-CoA dehydrogenase: PQG83_04675.
* Acetate <=> Acetyl phosphate. ATP + Acetate <=> ADP + Acetyl phosphate (R00315, EC 2.7.2.1). Catalysed by acetate kinase: PQG83_12185.
* Acetate <=> Acetyl-CoA. ATP + Acetate + CoA <=> AMP + Diphosphate + Acetyl-CoA (R00235, EC 6.2.1.1). Catalysed by acetyl-CoA synthetase: acs (PQG83_05765).
* Maleic acid <=> Fumarate (R01087, EC 5.2.1.1). Catalysed by maleate isomerase: PQG83_08475.
* (2R)-3-Sulfolactate <=> 3-Sulfopyruvate. (2R)-3-Sulfolactate + NAD+ <=> 3-Sulfopyruvate + NADH + H+ (R07136, EC 1.1.1.37). Catalysed by malate dehydrogenase: mdh.
* 3-Sulfopyruvate <=> Sulfoacetaldehyde. 3-Sulfopyruvate <=> Sulfoacetaldehyde + CO2 (R05774, EC 4.1.1.79). Catalysed by sulfopyruvate decarboxylase subunit alpha: PQG83_19575; sulfopyruvate decarboxylase subunit beta: PQG83_19580.
* L-Aspartate <=> 4-Phospho-L-aspartate. ATP + L-Aspartate <=> ADP + 4-Phospho-L-aspartate (R00480, EC 2.7.2.4). Catalysed by aspartate kinase: PQG83_12400.
* 4-Phospho-L-aspartate <=> L-Aspartate 4-semialdehyde. L-Aspartate 4-semialdehyde + Orthophosphate + NADP+ <=> 4-Phospho-L-aspartate + NADPH + H+ (R02291, EC 1.2.1.11). Catalysed by aspartate-semialdehyde dehydrogenase: PQG83_20175.
* D-Fructose 6-phosphate <=> D-Fructose 1,6-bisphosphate. ATP + D-Fructose 6-phosphate <=> ADP + D-Fructose 1,6-bisphosphate (R00756, EC 2.7.1.11). Catalysed by ATP-dependent phosphofructokinase / diphosphate-dependent phosphofructokinase: pfp (PQG83_00055).
* Nitrite <=> Nitric oxide. Nitric oxide + H2O + Ferricytochrome c <=> Nitrite + Ferrocytochrome c + H+ (R00783, EC 1.7.2.1). Catalysed by nitrite reductase (NO-forming): PQG83_01475.
* Nitrite <=> Nitric oxide. Nitric oxide + H2O + Oxidized azurin <=> Nitrite + Reduced azurin + H+ (R00785, EC 1.7.2.1). Catalysed by nitrite reductase (NO-forming): PQG83_01475.
* Nitrate <=> Nitrite. Nitrate + Hydroquinone <=> Nitrite + Quinone + H2O (R09497, EC 1.7.5.1). Catalysed by nitrate reductase / nitrite oxidoreductase, alpha subunit: PQG83_12625, PQG83_12655, PQG83_14460; nitrate reductase / nitrite oxidoreductase, beta subunit: PQG83_12615, PQG83_12645, PQG83_14455.
